One subsystem of 1341656.4 (emmamglass/PATHGENN), a genome-scale metabolic model of Francisella tularensis subsp. tularensis str. SCHU S4 substr. NR-28534: 12 reactions and 13 genes.
The model file names no subsystems; reactions are grouped by the subsystem or pathway that their identifiers have in BiGG, VMH, KEGG or MetaCyc, so a group may be only a fragment of its pathway.
Identifiers like ftu:FTT_0112 are KEGG genes, often of other species, which seem to stand in for this genome's matching genes.

- Pantetheine + ATP ⇌ Phosphopantetheine + ADP + H+ in the cytosol. ATP:pantothenate 4'-phosphotransferase (EC 2.7.1.33, 2.7.1.34), encoded by ftu:FTT_0112 or ftu:FTT_1392.
- ATP + Phosphopantetheine → Dephospho-CoA + PPi in the cytosol. Pantetheine-Phosphate Adenylyltransferase (EC 2.7.7.3), encoded by ftu:FTT_0581.
- ATP + Dephospho-CoA → ADP + CoA + H+ in the cytosol. Dephospho-Coa Kinase (EC 2.7.1.24), encoded by ftu:FTT_1487.
- PAN + ATP ⇌ 4-phosphopantothenate + ADP + H+ in the cytosol. ATP:pantothenate 4'-phosphotransferase (EC 2.7.1.33), encoded by ftu:FTT_0112 or ftu:FTT_1392.
- 4-phosphopantothenate + CTP + L-Cysteine → PPi + CMP + 2 H+ + (R)-4'-Phosphopantothenoyl-L-cysteine in the cytosol. (R)-4'-Phosphopantothenate:L-Cysteine Ligase (EC 6.3.2.5), encoded by ftu:FTT_1147c.
- N-Pantothenoylcysteine + ATP ⇌ (R)-4'-Phosphopantothenoyl-L-cysteine + ADP + H+ in the cytosol. ATP:pantothenate 4'-phosphotransferase (EC 2.7.1.33), encoded by ftu:FTT_0112 or ftu:FTT_1392.
- (R)-4'-Phosphopantothenoyl-L-cysteine + H+ → CO2 + Phosphopantetheine in the cytosol. N-[(R)-4'-Phosphopantothenoyl]-L-cysteine carboxy-lyase (EC 4.1.1.36), encoded by ftu:FTT_1147c.
- 2 Pyruvate + H+ → CO2 + ALCTT in the cytosol. Acetolactate Synthase (EC 2.2.1.6), encoded by ftu:FTT_0642 or ftn:FTN_1042 or ftq:RO31_0731.
- ALCTT + NADPH + H+ ⇌ 2,3-Dihydroxy-isovalerate + NADP in the cytosol. 2,3-Dihydroxy-3-Methylbutanoate:Nadp+ Oxidoreductase (Isomerizing) (EC 1.1.1.86), encoded by ftw:FTW_1086 or ftq:RO31_0736.
- 2,3-Dihydroxy-isovalerate → H2O + 3-Methyl-2-oxobutanoate in the cytosol. 2,3-Dihydroxy-3-methylbutanoate hydro-lyase (EC 4.2.1.9), encoded by ftu:FTT_0640.
- 3-Methyl-2-oxobutanoate + H2O + 5-10-Methylenetetrahydrofolate ⇌ 2-Dehydropantoate + Tetrahydrofolate in the cytosol. 3-CH3-2-OXOBUTANOATE-OH-CH3-XFER-RXN (EC 2.1.2.11), encoded by ftu:FTT_1389.
- apo-ACP + CoA ⇌ Adenosine 3-5-bisphosphate + ACP in the cytosol. CoA:apo-[acyl-carrier-protein] pantetheinephosphotransferase (EC 2.7.8.-, 2.7.8.7), encoded by ftq:RO31_2048.

Genes: ftw:FTW_1086, ftq:RO31_0736, ftu:FTT_0112, ftu:FTT_1392, ftu:FTT_1389, ftu:FTT_0581, ftu:FTT_0642, ftn:FTN_1042, ftq:RO31_0731, ftu:FTT_1487, ftu:FTT_1147c, ftq:RO31_2048, ftu:FTT_0640

Subsystem: Pantothenate and CoA biosynthesis